# Tryptophan metabolism - Mycoplasmoides gallisepticum WI01_2001.043-13-2P
KEGG pathway mgw00380
Organism: Mycoplasmoides gallisepticum WI01_2001.043-13-2P (Prokaryotes > Bacteria > Mycoplasmatota > Mycoplasmoides)
The steps and any description are KEGG's general ones. This genome's genes are matched to them by orthology.
Class: Metabolism > Amino acid metabolism

Reactions
* Indole-3-acetaldehyde => Indole-3-acetate. Indole-3-acetaldehyde + NAD+ + H2O <=> Indole-3-acetate + NADH + H+ (R02678, EC 1.2.1.3). Catalysed by aldehyde dehydrogenase (NAD+): HFMG01WIA_5200, HFMG01WIA_5362.
* 2-Oxoadipate => Glutaryl-CoA. 2-Oxoadipate + CoA + NAD+ <=> Glutaryl-CoA + CO2 + NADH + H+ (R01933, EC 1.2.1.-). Catalysed by dihydrolipoyl dehydrogenase: lpd (HFMG01WIA_3527).
* 5-Hydroxyindoleacetaldehyde => 5-Hydroxyindoleacetate. 5-Hydroxyindoleacetaldehyde + NAD+ + H2O <=> 5-Hydroxyindoleacetate + H+ + NADH (R04903, EC 1.2.1.3). Catalysed by aldehyde dehydrogenase (NAD+): HFMG01WIA_5200, HFMG01WIA_5362.
